Product (YiannisVasilas/Project): Alanine and Aspartate Metabolism
Organism: an organism or community that the file does not name
6 reactions and 17 genes.
The model file names no subsystems; reactions are grouped by the subsystem or pathway that their identifiers have in BiGG, VMH, KEGG or MetaCyc, so a group may be only a fragment of its pathway.

1. aspartyl/glutamyl-tRNA amidotransferase, EC 6.3.5.6
   L-Aspartyl-tRNA(Asn) + ATP + L-Glutamine + H2O → ADP + L-Asparaginyl-tRNA(Asn) + L-Glutamate + Orthophosphate  (cytosol)

2. putative asparagine synthase, EC 6.3.5.4
   L-Aspartate + ATP + L-Glutamine + H2O ⇌ AMP + L-Asparagine + L-Glutamate + H + Diphosphate  (cytosol)
   Genes: 111_167

3. asparaginase, EC 3.5.1.1, 3.5.1.38, 3.5.5.4
   L-Asparagine + H2O → L-Aspartate + NH3  (cytosol)
   Genes: 66_15 or 114_23 or 83_55 or 129_44 or 109_96

4. alanyl-tRNA synthetase, EC 6.1.1.7
   L-Alanine + ATP + tRNA(Ala) → L-Alanyl-tRNA + AMP + Diphosphate  (cytosol)
   Genes: 149_5 or 79_33

5. aminotransferase, EC 2.6.1.44
   L-Alanine + Glyoxylate ⇌ Glycine + Pyruvate  (cytosol)
   Genes: 132_49 or 66_23 or 110_26 or 115_46 or 79_40 or 88_32

6. alanine racemase, EC 5.1.1.1
   L-Alanine ⇌ D-Alanine  (cytosol)
   Genes: 118_15 or 8_12 or 87_45

Genes: 66_15, 114_23, 83_55, 129_44, 109_96, 111_167, 149_5, 79_33, 132_49, 66_23, 110_26, 115_46, 79_40, 88_32, 118_15, 8_12, 87_45